Threonine and Lysine Metabolism in Escherichia coli (genome 562.5740)
Subsystem of BiGGr 562_5740, a genome-scale metabolic model of Escherichia coli (genome 562.5740). It holds 19 reactions and 25 genes.
The model file names no subsystems; reactions are grouped by the subsystem or pathway that their identifiers have in BiGG, VMH, KEGG or MetaCyc, so a group may be only a fragment of its pathway.

reaction | equation | compartment | EC | gene rule | PMID
SDPDS: succinyl-diaminopimelate desuccinylase | water + N-(3-carboxylatopropionyl)-LL-2,6-diaminopimelate(2-) -> (2S,6S)-2,6-diaminopimelic acid dizwitterion + succinate(2-) | cytosol | 3.5.1.18 | GFGKDHDB_02713 | -
DAPE: diaminopimelate epimerase | (2S,6S)-2,6-diaminopimelic acid dizwitterion <-> meso-2,6-diaminopimelic acid dizwitterion | cytosol | 5.1.1.7 | GFGKDHDB_04309 | -
DAPDC: diaminopimelate decarboxylase | meso-2,6-diaminopimelic acid dizwitterion + hydron -> carbon dioxide + L-lysinium(1+) | cytosol | 4.1.1.20 | GFGKDHDB_03117 | -
LYSAM: lysine 2,3-aminomutase | L-lysinium(1+) <-> (3S)-3,6-diammoniohexanoate | cytosol | 5.4.3.2 | GFGKDHDB_04764 | -
LYSDC: lysine decarboxylase | hydron + L-lysinium(1+) -> cadaverine(2+) + carbon dioxide | cytosol | 4.1.1.18 | GFGKDHDB_00186 or GFGKDHDB_04749 | -
HSK: homoserine kinase | ATP(4-) + L-homoserine -> ADP(3-) + hydron + O-phosphonato-L-homoserine(2-) | cytosol | 2.7.1.39 | GFGKDHDB_00002 | -
ASPK: aspartate kinase | L-aspartate(1-) + ATP(4-) <-> 4-phosphonato-L-aspartic acid(2-) + ADP(3-) | cytosol | 2.7.2.4 | GFGKDHDB_00001 or GFGKDHDB_04472 or GFGKDHDB_04587 | -
ASAD: aspartate-semialdehyde dehydrogenase | L-aspartic acid 4-semialdehyde + NADP(3-) + hydrogenphosphate <-> 4-phosphonato-L-aspartic acid(2-) + hydron + NADPH(4-) | cytosol | 1.2.1.11 | GFGKDHDB_03858 | -
DHDPRy: dihydrodipicolinate reductase (NADPH) | (S)-2,3-dihydrodipicolinate(2-) + hydron + NADPH(4-) -> NADP(3-) + (S)-2,3,4,5-tetrahydrodipicolinate(2-) | cytosol | 1.3.1.26 | GFGKDHDB_00033 | -
HSDy: homoserine dehydrogenase (NADPH) | L-homoserine + NADP(3-) <-> L-aspartic acid 4-semialdehyde + hydron + NADPH(4-) | cytosol | 1.1.1.3 | GFGKDHDB_04472 or GFGKDHDB_00001 | -
DHDPS: dihydrodipicolinate synthase | L-aspartic acid 4-semialdehyde + pyruvate -> (S)-2,3-dihydrodipicolinate(2-) + 2 water + hydron | cytosol | - | GFGKDHDB_02721 | -
ATHRDHr: L-allo-threonine dehydrogenase | L-allothreonine zwitterion + NADP(3-) <-> L-2-amino-3-oxobutanoic acid + hydron + NADPH(4-) | cytosol | 1.1.1.381 | GFGKDHDB_01708 | -
AOBUTDs: L-2-amino-3-oxobutanoate decarboxylation (spontaneous) | L-2-amino-3-oxobutanoic acid + hydron -> ammonioacetone + carbon dioxide | cytosol | 1.1.1.381 | none (spontaneous) | -
APPLDHr: aminopropanol dehydrogenase reversible | ammonioacetone + hydron + NADH(2-) <-> (2R)-2-hydroxypropylammonium + NAD(1-) | cytosol | 1.1.1.75, 2.3.1.37 | GFGKDHDB_04479 | -
THDPS: tetrahydrodipicolinate succinylase | water + succinyl-CoA(5-) + (S)-2,3,4,5-tetrahydrodipicolinate(2-) -> coenzyme A(4-) + L-2-succinylamino-6-oxoheptanedioate(3-) | cytosol | 2.3.1.117 | GFGKDHDB_00165 | -
SDPTA: succinyldiaminopimelate transaminase | 2-oxoglutarate(2-) + N-(3-carboxylatopropionyl)-LL-2,6-diaminopimelate(2-) <-> L-glutamate(1-) + L-2-succinylamino-6-oxoheptanedioate(3-) | cytosol | 2.6.1.17 | GFGKDHDB_03787 or GFGKDHDB_01518 or GFGKDHDB_01938 or GFGKDHDB_02932 or GFGKDHDB_01109 | -
PTHRpp: phospho-L-threonine phosphatase (periplasmic) | water + O-phosphonato-L-threonine(2-) -> hydrogenphosphate + L-threonine zwitterion | periplasm | 3.1.3 | GFGKDHDB_04672 or GFGKDHDB_00396 | -
THRA2: L-allo-Threonine Aldolase | L-allothreonine zwitterion -> acetaldehyde + glycine | cytosol | - | GFGKDHDB_02854 or GFGKDHDB_00993 | -
THRA: Threonine aldolase | L-threonine zwitterion -> acetaldehyde + glycine | cytosol | 4.1.2.48, 4.1.2.5 | GFGKDHDB_02854 or GFGKDHDB_00993 | -

Genes: GFGKDHDB_04764, GFGKDHDB_02713, GFGKDHDB_04309, GFGKDHDB_00033, GFGKDHDB_00002, GFGKDHDB_03787, GFGKDHDB_01518, GFGKDHDB_01938, GFGKDHDB_02932, GFGKDHDB_01109, GFGKDHDB_02721, GFGKDHDB_00001, GFGKDHDB_04472, GFGKDHDB_04587, GFGKDHDB_03858, GFGKDHDB_03117, GFGKDHDB_04672, GFGKDHDB_00396, GFGKDHDB_00186, GFGKDHDB_04749, GFGKDHDB_00165, GFGKDHDB_02854, GFGKDHDB_00993, GFGKDHDB_01708, GFGKDHDB_04479